bin_134 (David-Lee86/min-com-choc): PWY66-429
Organism: an organism or community that the file does not name
4 reactions and 4 genes.

- ATP + acetyl-CoA + hydrogencarbonate -> ADP + phosphate + malonyl-CoA + H+ in the cytosol. Acetyl-CoA:carbon-dioxide ligase (ADP-forming), no gene assigned.
- malonyl-CoA + a soluble [acyl-carrier protein] -> CoA + a malonyl-[acp] in the cytosol. [acyl-carrier-protein] S-malonyltransferase, encoded by bin_134_contig459_495_782_-.
- an acetyl-[acp] + a malonyl-[acp] + H+ -> a soluble [acyl-carrier protein] + an acetoacetyl-[acp] + CO2 in the cytosol. 3-oxoacyl-[acyl-carrier-protein] synthase, encoded by (bin_134_contig436_4860_5273_+) or (bin_134_contig459_495_782_-) or (bin_134_contig436_3933_4277_+) or (bin_134_contig436_4279_4935_+).
- acetyl-CoA + a soluble [acyl-carrier protein] -> CoA + an acetyl-[acp] in the cytosol. acetyl-CoA:[acyl-carrier-protein] S-acetyltransferase, no gene assigned.

Genes: bin_134_contig459_495_782_-, bin_134_contig436_4860_5273_+, bin_134_contig436_3933_4277_+, bin_134_contig436_4279_4935_+